Path2Models BMID000000140226: Monoterpenoid biosynthesis
Organism: Streptococcus sanguinis (strain SK36)
2 reactions.
The model assigns no subsystems; reactions are grouped by the KEGG pathway of their KEGG reaction, so a group may be only a fragment of its pathway. Arrows are two-way because the pipeline did not curate directions.

reaction | equation | compartment | EC | gene rule | PMID
geranyl-diphosphate diphosphate-lyase [(3S)-linalool-forming] | Geranyl diphosphate + H2O <-> diphosphate(3-) + (S)-linalool | intracellular | 4.2.3.-, 4.2.3.25 | - | -
geranyl-diphosphate diphosphate-lyase [(3R)-linalool-forming] | Geranyl diphosphate + H2O <-> diphosphate(3-) + (R)-linalool | intracellular | 4.2.3.26 | - | -